Pathway: Biosynthesis of unsaturated fatty acids - Nocardioides sp. TF02-7
KEGG pathway nof01040
Organism: Nocardioides sp. TF02-7 (Prokaryotes > Bacteria > Actinomycetota > Nocardioides)
Genes are placed on KEGG's reference pathway by orthology. The organism may not use every step.
Only part of this genome's gene assignments is listed here.
Class: Metabolism > Lipid metabolism

Reactions:
* Links Stearoyl-CoA and Oleoyl-CoA. Stearoyl-CoA + NADPH + H+ + Oxygen <=> Oleoyl-CoA + NADP+ + 2 H2O (R12048, EC 1.14.19.-). Catalysed by NADPH-dependent stearoyl-CoA 9-desaturase: MF408_04855.
